A KEGG organism pathway
Organism: Clostridioides difficile CD196 (Prokaryotes > Bacteria > Clostridia > Clostridioides)
Derived from the reference map by orthology, which does not show that the pathway is active here.

[Interactions and regulation (reference wiring, genes placed by orthology)]
- Orthophosphate is linked to the complex of phoT + CD196_3074 [pstA] + CD196_3075 [pstC] + CD196_3083 [pstS] (relation type not given).
- Alkanesulfonate is linked to the complex of ssuB/CD196_2778 [ssuB] + ssuC/CD196_2779 [ssuC] + ssuA/CD196_2777 [ssuA] (relation type not given).
- Sodium cation is linked to the complex of CD196_1537 [natA] + CD196_1538 [natB] (relation type not given).
- Bacitracin is linked to the complex of CD196_0771 [bcrA]/CD196_0336 [bcrA] + CD196_0335 [bcrB] group (CD196_0335 [bcrB], CD196_0772 [bcrB], CD196_0334 [bcrB], CD196_0773 [bcrB]) (relation type not given).
- Spermidine/Putrescine is linked to the complex of potA + potB + potC + potD (relation type not given).
- Fe3+ is linked to the complex of CD196_3319 [afuC]/CD196_2738 [afuC]/CD196_2934 [afuC] + CD196_3318 [afuB]/CD196_2933 [afuB]/CD196_2737 [afuB] + CD196_3317 [afuA] group (CD196_3317 [afuA], CD196_2936 [afuA], CD196_3316 [afuA], CD196_2739 [afuA]) (relation type not given).
- Molybdate is linked to the complex of modC + modB + modA/CD196_2154 [modA] (relation type not given).
- Bacitracin is linked to the complex of CD196_1404 [bceA]/CD196_2843 [bceA] + CD196_2842 [bceB]/CD196_1405 [bceB] (relation type not given).
- L-Arginine/L-Lysine/L-Histidine is linked to the complex of CD196_0697 [artP] + CD196_0698 [artQ] + CD196_0699 [artR] (relation type not given).
- S-Methyl-L-cysteine is linked to the complex of CD196_2035 [yxeO] + CD196_2039 [yxeN]/CD196_2038 [yxeN] + CD196_2040 [yxeM]/CD196_2037 [yxeM] (relation type not given).
- Ciprofloxacin/Norfloxacin/Moxifloxacin is linked to the complex of CD196_1672 [fluoroquinolone transport system ATP-binding protein]/CD196_3424 [fluoroquinolone transport system ATP-binding protein]/CD196_3015 [fluoroquinolone transport system ATP-binding protein] + CD196_3425 [fluoroquinolone transport system permease protein]/CD196_1673 [fluoroquinolone transport system permease protein]/CD196_3014 [fluoroquinolone transport system permease protein] + CD196_3426 [fluoroquinolone transport system permease protein]/CD196_1674 [fluoroquinolone transport system permease protein]/CD196_3013 [fluoroquinolone transport system permease protein] (relation type not given).
- Maltose/Maltodextrin is linked to CD196_2302 [msmX] (relation type not given).
- Betaine/Choline/L-Proline is linked to the complex of opuCA/CD196_3028 [opuA] + opuCC/CD196_3029 [opuC] (relation type not given).
- Galactose oligosaccharide/Cyclomaltodextrin/Maltodextrin is linked to CD196_2302 [msmX] (relation type not given).
- Melibiose/Raffinose/Isomaltotriose is linked to CD196_2302 [msmX] (relation type not given).
- Mannitol/D-Sorbitol is linked to CD196_2302 [msmX] (relation type not given).
- D-Methionine is linked to the complex of metN + metI + metQ/CD196_1576 [metQ] (relation type not given).
- Sucrose/Maltose/alpha,alpha-Trehalose is linked to CD196_2302 [msmX] (relation type not given).
- Cellobiose is linked to CD196_2302 [msmX] (relation type not given).
- alpha-1,5-L-Arabinobiose/alpha-1,5-L-Arabinotriose/alpha-1,5-L-Arabinotetraose is linked to CD196_2302 [msmX] (relation type not given).
- Chitobiose is linked to CD196_2302 [msmX] (relation type not given).
- D-Glucose/D-Mannose is linked to CD196_2302 [msmX] (relation type not given).
- Adenosine/Inosine/Uridine is linked to CD196_0509 [bmpA]/CD196_0510 [bmpA] (relation type not given).
- AI-2/D-Ribose/D-Xylose is linked to the complex of rbsA/CD196_1510 [rbsA] + rbsC/CD196_1511 [rbsC] + rbsB/CD196_1512 [rbsB] (relation type not given).
- Cobalt ion is linked to the complex of cbiQ + cbiM + cbiO + cbiN (relation type not given).
- Nickel is linked to the complex of cbiQ + cbiM + cbiO (relation type not given).
- Biotin is linked to bioY (relation type not given).
- Biotin is linked to the complex of CD196_0112 [ecfT] + CD196_0110 [ecfA1] + bioY + CD196_0111 [ecfA2] (relation type not given).
- sn-Glycerol 3-phosphate is linked to the complex of CD196_3193 [ugpC] + CD196_3191 [ugpE] + CD196_3192 [ugpA] + CD196_3190 [ugpB] (relation type not given).

[Genes]
- ssuA (CD196_1356): putative aliphatic sulfonates ABC transporter,substrate-binding lipoprotein [K15553]
- CD196_2777: ABC transporter, substrate-binding protein [K15553]
- ssuC (CD196_1354): putative aliphatic sulfonate ABC transporter,permease protein [K15554]
- CD196_2779: putative ABC transporter, permease protein [K15554]
- CD196_2778: ABC transporter, ATP-binding protein [K15555; EC 7.6.2.14]
- ssuB (CD196_1355): putative aliphatic sulfonates ABC transporter,ATP-binding protein [K15555; EC 7.6.2.14]
- modA (CD196_0818): putative molybdenum ABC transporter,substrate-binding protein [K02020]
- CD196_2154: ABC transporter, substrate-binding protein0 [K02020]
- modB (CD196_0819): putative molybdenum ABC transporter, permease protein [K02018]
- modB (CD196_2155): ABC transporter, permease protein [K02018]
- modC (CD196_0820): putative molybdenum ABC transporter, ATP-binding protein [K02017; EC 7.3.2.5]
- CD196_3317: putative iron ABC transporter, solute-binding lipoprotein [K02012]
- CD196_2936: abc-type fe3+ transport system periplasmic component-like protein precursor [K02012]
- CD196_3316: putative iron ABC transporter, solute-binding protein [K02012]
- CD196_2739: ABC transporter, substrate-binding protein [K02012]
- CD196_3318: putative iron ABC transporter, permease protein [K02011]
- CD196_2933: probable abc transporter permease protein y4fn [K02011]
- CD196_2737: ABC transporter, permease protein [K02011]
- CD196_3319: putative iron ABC transporter, ATP-binding protein [K02010; EC 7.2.2.7]
- CD196_2738: ABC transporter, ATP-binding protein [K02010; EC 7.2.2.7]
- CD196_2934: spermidine/putrescine abc transporter atp-binding subunit [K02010; EC 7.2.2.7]
- potD (CD196_0903): spermidine/putrescine ABC transporter,substrate-binding lipoprotein [K11069]
- potC (CD196_0902): putative spermidine/putrescine ABC transporter,permease protein [K11070]
- potB (CD196_0901): spermidine/putrescine ABC transporter, permease protein [K11071]
- potA (CD196_0900): spermidine/putrescine ABC transporter,ATP-binding protein [K11072; EC 7.6.2.11]
- CD196_3029: putative osmoprotectant ABC transporter,substrate-binding/permease protein [K05845, K05846]
- opuCC (CD196_0851): glycine betaine/carnitine/choline ABC transporter, substrate-binding protein [K05845, K05846]
- opuCA (CD196_0850): glycine betaine/carnitine/choline ABC transporter, ATP-binding protein [K05847; EC 7.6.2.9]
- CD196_3028: putative osmoprotectant acid ABC transporter,ATP-binding protein [K05847; EC 7.6.2.9]
- CD196_2302: ABC transporter, ATP-binding protein [K10112; EC 7.5.2.-]
- CD196_0509: putative outer membrane lipoprotein [K07335]
- CD196_0510: putative outer membrane lipoprotein [K07335]
- CD196_1512: putative ribose ABC transporter,substrate-binding lipoprotein [K10439]
- rbsB (CD196_0316): D-ribose ABC transporter, substrate-binding protein [K10439]
- rbsC (CD196_0318): ribose ABC transporter, permease protein [K10440]
- CD196_1511: putative ribose ABC transporter, permease protein [K10440]
- rbsA (CD196_0317): ribose ABC transporter, ATP-binding protein [K10441; EC 7.5.2.7]
- CD196_1510: putative ribose ABC transporter, ATP-binding protein [K10441; EC 7.5.2.7]
- CD196_3190: ABC transporter, solute-binding protein [K05813]
- CD196_3192: ABC transporter, permease protein [K05814]
- CD196_3191: ABC transporter, permease protein [K05815]
- CD196_3193: ABC transporter, ATP-binding protein [K05816; EC 7.6.2.10]
- CD196_3083: putative phosphate ABC transporter,substrate-binding protein [K02040]
- CD196_3075: putative phosphate ABC transporter, permease protein [K02037]
- CD196_3074: putative phosphateABC transporter, permease protein [K02038]
- phoT (CD196_3073): phosphate import ABC transporter, ATP-binding protein [K02036; EC 7.3.2.1]
- CD196_2040: probable amino-acid ABC transporter,substrate-binding protein [K16961]
- CD196_2037: probable amino-acid ABC transporter,substrate-binding protein [K16961]
- CD196_2039: probable amino-acid ABC transporter, permease protein [K16962]
- CD196_2038: probable amino-acid ABC transporter, permease protein [K16962]
- CD196_2035: probable amino-acid ABC transporter, ATP-binding protein [K16963]
- CD196_0697: amino acid ABC transporter, substrate-binding protein [K23059]
- CD196_0698: amino acid ABC transporter, permease protein [K17077]
- CD196_0699: amino acid ABC transporter, ATP-binding protein [K23060; EC 7.4.2.1]
- metQ (CD196_1364): putative D-methionine ABC transporter,substrate-binding lipoprotein [K02073]
- CD196_1576: putative lipoprotein [K02073]
- metI (CD196_1363): putative D-methionine ABC transporter, permease protein [K02072]
- metN (CD196_1362): D-methionine ABC transporter, ATP-binding protein [K02071]
- cbiN (CD196_0344): cobalt transport protein [K02009]
- cbiM (CD196_0343): putative cobalt transport protein [K02007]
- cbiQ (CD196_0345): cobalt transport protein [K02008]
- cbiO (CD196_0346): cobalt ABC transporter, ATP-binding protein [K02006]
- bioY (CD196_2759): putative biotin synthase [K03523]
- CD196_0112: ABC transporter, permease protein [K16785]
- CD196_0110: ABC transporter, ATP-binding protein [K16786; EC 7.-.-.-]
- CD196_0111: ABC transporter, ATP-binding protein [K16787; EC 7.-.-.-]
- CD196_1538: putative sodium extrusion ABC transporter,permease protein [K09696]
- CD196_1537: putative sodium extrusion ABC transporter,ATP-binding protein [K09697; EC 7.2.2.4]
- CD196_0335: putative ABC transporter, permease protein [K19310]
- CD196_0772: putative lantibiotic ABC transporter, permease protein [K19310]
- CD196_0334: putative ABC transporter, permease protein [K19310]
- CD196_0773: putative lantibiotic ABC transporter, permease protein [K19310]
- CD196_0771: putative lantibiotic ABC transporter, ATP-binding protein [K19309]
- CD196_0336: ABC transporter, ATP-binding protein [K19309]
- CD196_2842: putative ABC transporter, permease protein [K11632]
- CD196_1405: putative ABC transporter, permease protein [K11632]
- CD196_1404: ABC transporter, ATP-binding protein [K11631]
- CD196_2843: ABC transporter, ATP-binding protein [K11631]
- cdd3 (CD196_0607): putative lantibiotic ABC transporter, peremase protein [K20460]
- cdd2 (CD196_0606): putative lantibiotic ABC transporter, permease protein [K20461]
- cdd4 (CD196_0608): putative lantibiotic ABC transporter, ATP-binding protein [K20459]
- spaE (CD196_0435): putative lantibiotic ABC transporter, permease protein [K20491]
- CD196_1214: putative lantibiotic ABC transporter, permease protein [K20491]
- spaG (CD196_0436): putative lantibiotic ABC transporter, permease protein [K20492]
- CD196_1215: putative lantibiotic ABC transporter, permease protein [K20492]
- spaF (CD196_0434): putative lantibiotic ABC transporter, ATP-binding protein [K20490]
- CD196_1213: putative lantibiotic ABC transporter, ATP-binding protein [K20490]
- CD196_3426: putative abc transporter, permease protein [K16905]
- CD196_1674: putative ABC transporter, permease protein [K16905]
- CD196_3013: putative ABC transporter, permease protein [K16905]
- CD196_3425: putative abc transporter, permease protein [K16906]
- CD196_1673: putative ABC transporter, permease protein [K16906]
- CD196_3014: putative ABC transporter, permease protein [K16906]
- CD196_1672: ABC transporter, ATP-binding protein [K16907; EC 7.6.2.-]
- CD196_3424: abc transporter, atp-binding protein [K16907; EC 7.6.2.-]
- CD196_3015: ABC transporter, ATP-binding protein [K16907; EC 7.6.2.-]
- CD196_2660: ABC transporter, ATP-binding/permease protein [K18887]
- CD196_0893: putative ABC transporter, permease/ATP-binding protein [K18887]
- CD196_2075: ABC transporter, ATP-binding/permease protein [K18887]
- CD196_1344: ABC transporter, ATP-binding/permease protein [K18887]
- CD196_2659: ABC transporter, ATP-binding/permease protein [K18888]
- CD196_0894: putative ABC transporter, permease/ATP-binding protein [K18888]
- CD196_2074: ABC transporter, ATP-binding/permease protein [K18888]
- CD196_1345: ABC transporter, ATP-binding/permease protein [K18888]
- CD196_2433: putative antibiotic resistance ABC transporter,ATP-binding protein [K18231]

Name of this pathway: ABC transporters - Clostridioides difficile CD196
KEGG pathway cdc02010
Class: Environmental Information Processing > Membrane transport
